Metabolism of other amino acids in Homo sapiens
Subsystem of blankName (kaist-sbml/BtaSBML2964), a genome-scale metabolic model of Homo sapiens. It holds 23 reactions and 29 genes.

reaction | equation | compartment | EC | gene rule | PMID
MAR07128: ATP:selenate adenylyltransferase | ATP + H+ + selenate -> adenylylselenate + PPi | cytosol | 2.7.7.4 | PAPSS1 or PAPSS2 | -
MAR07129: ATP:adenylylsulfate 3'-phosphotransferase | adenylylselenate + ATP -> 3-phosphoadenylylselenate + ADP + H+ | cytosol | 2.7.1.25 | PAPSS1 or PAPSS2 | -
MAR07130 | 3-phosphoadenylylselenate + NADPH -> H+ + NADP+ + PAP + selenite | cytosol | - | - | -
MAR07131: hydrogen selenide:NADP+ oxidoreductase | 4 H+ + 3 NADPH + selenite <-> 3 H2O + 3 NADP+ + selenide | cytosol | 1.8.1.9 | TXNRD2 or TXNRD3 or TXNRD1 | -
MAR07132: ATP:selenide, water phosphotransferase | ATP + H2O + selenide -> AMP + Pi + selenophosphate | cytosol | 2.7.9.3 | SEPHS1 or SEPHS2 | -
MAR07133: L-selenocysteine selenide-lyase (L-alanine-forming) | alanine + H+ + pyridoxal-phosphate + selenide <-> pyridoxine-phosphate + selenocysteine | cytosol | 4.4.1.16 | SCLY | -
MAR07134: Selenocystathionine Lysteine-lyase (deaminating) | H2O + selenocystathionine <-> 2-oxobutyrate + H+ + NH3 + selenocysteine | cytosol | 4.4.1.1 | CTH | -
MAR07137: Selenomethionine methanethiol-lyase (deaminating) | H2O + selenomethionine <-> 2-oxobutyrate + H+ + methaneselenol + NH3 | cytosol | 4.4.1.1 | CTH | -
MAR07140: S-Adenosyl-L-methionine:thiol S-methyltransferase | H+ + SAH + se-methyl-L-selenocysteine <-> SAM + selenocysteine | cytosol | 2.1.1.9 | - | -
MAR07135: L-Serine hydro-lyase (adding homocysteine) | H2O + selenocystathionine -> selenohomocysteine + serine | cytosol | 4.2.1.22 | CBS | -
MAR07136: Se-Adenosylselenohomocysteine hydrolase | H2O + se-adenosyl-L-selenohomocysteine <-> adenosine + selenohomocysteine | cytosol | 3.3.1.1 | AHCY or AHCYL2 or AHCYL1 | -
MAR07138 | H+ + NADPH + O2 + selenomethionine -> H2O + NADP+ + selenomethionine-se-oxide | cytosol | 1.14.13.8 | FMO3 or FMO1 or FMO4 or FMO2 or FMO5 | 17173378, 15037206
MAR07139: ATP:L-selenomethione S-adenosyltransferase | ATP + H2O + selenomethionine <-> Pi + PPi + se-adenosylselenomethionine | cytosol | 2.5.1.6 | MAT2B or MAT1A or MAT2A | -
MAR07141: Se-methyl-L-selenocysteine methaneselenol-lyase (deaminating | H2O + se-methyl-L-selenocysteine -> H+ + methaneselenol + NH3 + pyruvate | cytosol | 4.4.1.16 | SCLY | -
MAR07620: Selenomethionine:tRNAMet ligase (AMP-forming) | ATP + selenomethionine + tRNA(met) -> AMP + PPi + selenomethionyl-tRNA(met) | cytosol | 6.1.1.10 | MARS1 or MARS2 | -
MAR07647: D-alanine:oxygen oxidoreductase (deaminating) | D-alanine + H2O + O2 -> H+ + H2O2 + NH3 + pyruvate | peroxisome | 1.4.3.3 | DAO | -
MAR08640 | DNA + se-adenosylselenomethionine -> DNA-5-methylcytosine + H+ + se-adenosyl-L-selenohomocysteine | nucleus | 2.1.1.37 | (DNMT3B and DNMT1) or TRDMT1 or DNMT3A or DNMT3L | -
MAR08689: D-Arginine:oxygen oxidoreductase (deaminating) | D-arginine + H2O + O2 -> 5-guanidino-2-oxopentanoate + H+ + H2O2 + NH3 | peroxisome | 1.4.3.3 | DAO | -
MAR08690: D-Ornithine:oxygen oxidoreductase (deaminating) | D-ornithine + H2O + O2 -> 5-amino-2-oxopentanoic acid + H+ + H2O2 + NH3 | peroxisome | 1.4.3.3 | DAO | -
MAR04011: Methionine Synthase | 5-methyl-THF + selenohomocysteine -> H+ + THF + selenomethionine | nucleus | 2.1.1.13 | - | -
MAR04013: Methionine Synthase | 5-methyl-THF + selenohomocysteine -> H+ + selenomethionine + THF | endoplasmic reticulum | 2.1.1.13 | - | -
MAR04009: Flavin-Containing Monooxygenase | H+ + NADPH + O2 + selenomethionine -> H2O + NADP+ + selenomethionine-se-oxide | endoplasmic reticulum | 1.14.13.8 | FMO3 or FMO1 or FMO4 or FMO2 or FMO5 | -
MAR13083 | H+ + hypotaurine + NADH + O2 -> H2O + NAD+ + taurine | cytosol | - | FMO1 | 32156684